Urea cycle in Escherichia coli P0304777 11
Subsystem of AGORA2 Escherichia coli P0304777 11, a genome-scale metabolic model of Escherichia coli P0304777 11, version 2.01. It holds 7 reactions and 10 genes.

- Acetyl-CoA + L-glutamate -> N-acetyl-L-glutamate(2-) + CoA + H+ in the cytosol. N-acetylglutamate synthase (EC 2.3.1.1), encoded by 1116172.3.3380_1.peg.
- N(2)-acetyl-L-ornithine + H2O <-> Acetate + Ornithine in the cytosol. Acetylornithine deacetylase, reversible (EC 3.5.1.14, 3.5.1.16), encoded by 1116172.3.1778_14.peg or 1116172.3.2204_10.peg or 1116172.3.3201_14.peg or 1116172.3.3945.peg.
- Carbamoyl phosphate + Ornithine <-> L-citrulline + H+ + phosphate in the cytosol. ornithine carbamoyltransferase (EC 2.1.3.3), encoded by 1116172.3.4960_21.peg.
- H+ + Ornithine -> CO2 + Putrescine in the cytosol. Ornithine Decarboxylase (EC 4.1.1.17), encoded by ECP030477711_RS17905 or ECP030477711_RS05215.
- S-Adenosylmethioninamine + Putrescine -> 5-Methylthioadenosine + H+ + Spermidine in the cytosol. Spermidine Synthase (EC 2.5.1.16), encoded by ECP030477711_RS02535.
- 2-acetamido-5-oxopentanoate + NADP+ + phosphate <-> N-acetyl-L-gamma-glutamyl phosphate(3-) + H+ + NADPH in the cytosol. N-acetyl-g-glutamyl-phosphate reductase (EC 1.2.1.38), encoded by 1116172.3.4643.peg.
- L-Glutamate 5-semialdehyde -> 1-Pyrroline-5-carboxylate + H2O + H+ in the cytosol. L-Glutamate 5-Semialdehyde Dehydratase (Spontaneous), no gene assigned.